Vitamin B6 metabolism in Helicobacter pylori 35A
Subsystem of AGORA2 Helicobacter pylori 35A, a genome-scale metabolic model of Helicobacter pylori 35A, version 2.01. It holds 12 reactions and 13 genes.
Reactions are grouped by the subsystem they have in other AGORA2 strains.

reaction | equation | compartment | EC | gene rule | PMID
E4PD: Erythrose 4-phosphate dehydrogenase | D-Erythrose 4-phosphate + Water + Nicotinamide adenine dinucleotide <-> 4-Phospho-D-erythronate + 2 proton + Nicotinamide adenine dinucleotide - reduced | cytoplasm | 1.2.1.72 | 585535.5.1167.peg or 585535.5.272.peg | -
PERD: Erythronate 4-phosphate (4per) dehydrogenase | 4-Phospho-D-erythronate + Nicotinamide adenine dinucleotide <-> proton + Nicotinamide adenine dinucleotide - reduced + 2-Oxo-3-hydroxy-4-phosphobutanoate | cytoplasm | 1.1.1.290 | 585535.5.1268_4.peg or 585535.5.365_4.peg | -
OHPBAT: O-Phospho-4-hydroxy-L-threonine:2-oxoglutarate aminotransferase | L-glutamate + 2-Oxo-3-hydroxy-4-phosphobutanoate <-> 2-Oxoglutarate + O-Phospho-4-hydroxy-L-threonine | cytoplasm | 2.6.1.52 | 585535.5.876.peg | -
4HTHRS: 4-Hydroxy-L-threonine synthase | Water + O-Phospho-4-hydroxy-L-threonine -> 4-Hydroxy-L-threonine + hydrogenphosphate | cytoplasm | 4.2.3.1 | WP_001117293.1 or HMPREF4655_RS01695 | -
PHTHRDH: NAD-dependent threonine 4-phosphate dehydrogenase | Nicotinamide adenine dinucleotide + O-Phospho-4-hydroxy-L-threonine <-> 2-Amino-3-oxo-4-phosphonooxybutyrate + proton + Nicotinamide adenine dinucleotide - reduced | cytoplasm | 1.1.1.262 | 585535.5.204_6.peg | -
AMOPBHL: 4-hydroxythreonine-4-phosphate dehydrogenase | 2-Amino-3-oxo-4-phosphonooxybutyrate + proton -> 3-Amino-2-oxopropyl phosphate + Carbon dioxide | cytoplasm | 1.1.1.262 | HMPREF4655_RS00965 or WP_001075072.1 | -
PDX5PSYN: pyridoxine 5-phosphate synthase | 3-Amino-2-oxopropyl phosphate + 1-deoxy-D-xylulose 5-phosphate -> 2 Water + proton + Pyridoxine 5-phosphate + hydrogenphosphate | cytoplasm | 2.6.99.2 | 585535.5.203.peg | -
POTOR: 4-(phosphonooxy)threonine:NAD oxidoreductase | Nicotinamide adenine dinucleotide + O-Phospho-4-hydroxy-L-threonine <-> 3-Amino-2-oxopropyl phosphate + Carbon dioxide + Nicotinamide adenine dinucleotide - reduced | cytoplasm | - | HMPREF4655_RS00965 or WP_001075072.1 | -
PLPS: Pyridoxine biosynthesis glutamine amidotransferase | Glyceraldehyde 3-phosphate + L-glutamine + D-ribulose 5-phosphate(2-) -> L-glutamate + 3 Water + proton + hydrogenphosphate + Pyridoxal 5-phosphate | cytoplasm | 2.4.2.- | - | -
PYDAMK: Pyridoxamine Kinase | ATP + Pyridoxamine -> ADP + proton + Pyridoxamine 5-phosphate | cytoplasm | 2.7.1.35 | WP_000261738.1 or HMPREF4655_RS03100 | -
PYDXK: Pyridoxal Kinase | ATP + Pyridoxal -> ADP + proton + Pyridoxal 5-phosphate | cytoplasm | 2.7.1.35 | HMPREF4655_RS03100 or WP_000261738.1 | -
PYDXNK: Pyridoxine Kinase | ATP + Pyridoxine -> ADP + proton + Pyridoxine 5-phosphate | cytoplasm | 2.7.1.35 | HMPREF4655_RS03100 or WP_000261738.1 | -